Pathway: 2-Oxocarboxylic acid metabolism - Chryseobacterium oryzae
KEGG pathway corz01210
Organism: Chryseobacterium oryzae (Prokaryotes > Bacteria > Bacteroidota > Chryseobacterium)
The steps and any description are KEGG's general ones. This genome's genes are matched to them by orthology.
Class: Pathway map

[Citrate cycle, first carbon oxidation, oxaloacetate => 2-oxoglutarate (module M00010, complete in this genome)]
1) Oxaloacetate + Acetyl-CoA => Citrate. Citrate + CoA <=> Acetyl-CoA + H2O + Oxaloacetate (R00351, EC 2.3.3.1). Catalysed by citrate synthase: MTP08_01485.
2) Citrate => Isocitrate. Citrate <=> cis-Aconitate + H2O (R01325, EC 4.2.1.3). Catalysed by aconitate hydratase: MTP08_13115; aconitate hydratase 2 / 2-methylisocitrate dehydratase: MTP08_13110. Then: Isocitrate <=> cis-Aconitate + H2O (R01900, EC 4.2.1.3). Catalysed by aconitate hydratase: MTP08_13115; aconitate hydratase 2 / 2-methylisocitrate dehydratase: MTP08_13110. Alternatively: Citrate <=> Isocitrate (R01324, EC 4.2.1.3). Catalysed by aconitate hydratase: MTP08_13115; aconitate hydratase 2 / 2-methylisocitrate dehydratase: MTP08_13110.
3) Isocitrate => 2-Oxoglutarate. Isocitrate + NADP+ <=> Oxalosuccinate + NADPH + H+ (R01899, EC 1.1.1.42). Catalysed by isocitrate dehydrogenase: MTP08_04955. Then: Oxalosuccinate <=> 2-Oxoglutarate + CO2 (R00268, EC 1.1.1.42). Catalysed by isocitrate dehydrogenase: MTP08_04955. Alternatively: Isocitrate + NADP+ <=> 2-Oxoglutarate + CO2 + NADPH + H+ (R00267, EC 1.1.1.42). Catalysed by isocitrate dehydrogenase: MTP08_04955.

[Ornithine biosynthesis, glutamate => ornithine (module M00028, partly present)]
1) L-Glutamate => N-Acetyl-L-glutamate. Reaction R00259. No gene is listed for this step.
2) N-Acetyl-L-glutamate => N-Acetyl-L-glutamate 5-phosphate. ATP + N-Acetyl-L-glutamate <=> ADP + N-Acetyl-L-glutamate 5-phosphate (R02649, EC 2.7.2.8). Catalysed by acetylglutamate kinase: argB (MTP08_07235).
3) N-Acetyl-L-glutamate 5-phosphate => N-Acetyl-L-glutamate 5-semialdehyde. N-Acetyl-L-glutamate 5-semialdehyde + Orthophosphate + NADP+ <=> N-Acetyl-L-glutamate 5-phosphate + NADPH + H+ (R03443, EC 1.2.1.38). Catalysed by N-acetyl-gamma-glutamyl-phosphate reductase: argC (MTP08_07250).
4) N-Acetyl-L-glutamate 5-semialdehyde => N-Acetylornithine. N-Acetylornithine + 2-Oxoglutarate <=> N-Acetyl-L-glutamate 5-semialdehyde + L-Glutamate (R02283, EC 2.6.1.11). Catalysed by acetylornithine/N-succinyldiaminopimelate aminotransferase: MTP08_07245, MTP08_11065.
5) N-Acetylornithine => L-Ornithine. N-Acetylornithine + H2O <=> Acetate + L-Ornithine (R00669, EC 3.5.1.16). Catalysed by acetylornithine deacetylase: MTP08_07230.

[Further reactions]
* 3-Methyl-2-oxobutanoic acid <=> L-Valine. L-Valine + 2-Oxoglutarate <=> 3-Methyl-2-oxobutanoic acid + L-Glutamate (R01214, EC 2.6.1.42). Catalysed by branched-chain amino acid aminotransferase: MTP08_06680.
* (S)-3-Methyl-2-oxopentanoic acid <=> L-Isoleucine. L-Isoleucine + 2-Oxoglutarate <=> (S)-3-Methyl-2-oxopentanoic acid + L-Glutamate (R02199, EC 2.6.1.42). Catalysed by branched-chain amino acid aminotransferase: MTP08_06680.
* L-Aspartate => 4-Phospho-L-aspartate. ATP + L-Aspartate <=> ADP + 4-Phospho-L-aspartate (R00480, EC 2.7.2.4). Catalysed by aspartate kinase: MTP08_03375.
* 4-Phospho-L-aspartate => L-Aspartate 4-semialdehyde. L-Aspartate 4-semialdehyde + Orthophosphate + NADP+ <=> 4-Phospho-L-aspartate + NADPH + H+ (R02291, EC 1.2.1.11). Catalysed by aspartate-semialdehyde dehydrogenase: MTP08_12790.
* Links 2-Oxoglutarate + L-Phenylalanine and L-Glutamate + Phenylpyruvate. L-Phenylalanine + 2-Oxoglutarate <=> Phenylpyruvate + L-Glutamate (R00694, EC 2.6.1.1). Catalysed by aspartate aminotransferase: MTP08_03295, MTP08_06020, MTP08_06765.
* Links 2-Oxoglutarate + L-Tyrosine and L-Glutamate + 3-(4-Hydroxyphenyl)pyruvate. L-Tyrosine + 2-Oxoglutarate <=> 3-(4-Hydroxyphenyl)pyruvate + L-Glutamate (R00734, EC 2.6.1.1). Catalysed by aspartate aminotransferase: MTP08_03295, MTP08_06020, MTP08_06765.
* 2-Oxoglutarate => Succinyl-CoA. 2-Oxoglutarate + CoA + NAD+ <=> Succinyl-CoA + CO2 + NADH + H+ (R08549, EC 1.2.1.105). Catalysed by 2-oxoglutarate dehydrogenase E1 component: MTP08_05355; dihydrolipoyl dehydrogenase: lpdA (MTP08_08275), lpdA (MTP08_08900); 2-oxoglutarate dehydrogenase E2 component (dihydrolipoamide succinyltransferase): MTP08_03460, odhB (MTP08_05360).
* 2-Oxoadipate => Glutaryl-CoA. 2-Oxoadipate + CoA + NAD+ <=> Glutaryl-CoA + CO2 + NADH + H+ (R01933, EC 1.2.1.-). Catalysed by dihydrolipoyl dehydrogenase: lpdA; 2-oxoglutarate dehydrogenase E2 component (dihydrolipoamide succinyltransferase): MTP08_03460, odhB.
* Pyruvate => Acetyl-CoA. Pyruvate + CoA + NAD+ <=> Acetyl-CoA + CO2 + NADH + H+ (R00209, EC 1.2.1.104). Catalysed by pyruvate dehydrogenase E1 component subunit alpha: pdhA (MTP08_05850); pyruvate dehydrogenase E1 component subunit beta: MTP08_11085; dihydrolipoyl dehydrogenase: lpdA; pyruvate dehydrogenase E2 component (dihydrolipoyllysine-residue acetyltransferase): MTP08_05855.
* 3-Methyl-2-oxobutanoic acid => 2-Methylpropanoyl-CoA. 3-Methyl-2-oxobutanoic acid + CoA + NAD+ <=> 2-Methylpropanoyl-CoA + CO2 + NADH + H+ (R01210, EC 1.2.1.25). Catalysed by dihydrolipoyl dehydrogenase: lpdA; 2-oxoisovalerate dehydrogenase E1 component: MTP08_02880.
* 2-Oxobutanoate <=> (S)-2-Aminobutanoate. (S)-2-Aminobutanoate + 2-Oxoglutarate <=> 2-Oxobutanoate + L-Glutamate (R10991, EC 2.6.1.42). Catalysed by branched-chain amino acid aminotransferase: MTP08_06680.
* (S)-3-Methyl-2-oxopentanoic acid => (S)-2-Methylbutanoyl-CoA. (S)-3-Methyl-2-oxopentanoic acid + CoA + NAD+ <=> (S)-2-Methylbutanoyl-CoA + CO2 + NADH + H+ (R03171, EC 1.2.1.25). Catalysed by dihydrolipoyl dehydrogenase: lpdA; 2-oxoisovalerate dehydrogenase E1 component: MTP08_02880.
* Oxaloacetate <=> L-Aspartate. L-Aspartate + 2-Oxoglutarate <=> Oxaloacetate + L-Glutamate (R00355, EC 2.6.1.1). Catalysed by aspartate aminotransferase: MTP08_03295, MTP08_06020, MTP08_06765.
* 4-Methyl-2-oxopentanoate <=> L-Leucine. L-Leucine + 2-Oxoglutarate <=> 4-Methyl-2-oxopentanoate + L-Glutamate (R01090, EC 2.6.1.42). Catalysed by branched-chain amino acid aminotransferase: MTP08_06680.
* 4-Methyl-2-oxopentanoate => 3-Methylbutanoyl-CoA. 4-Methyl-2-oxopentanoate + CoA + NAD+ <=> 3-Methylbutanoyl-CoA + CO2 + NADH + H+ (R01651, EC 1.2.1.25). Catalysed by dihydrolipoyl dehydrogenase: lpdA; 2-oxoisovalerate dehydrogenase E1 component: MTP08_02880.
* Links 2-Oxo-5-methylthiopentanoic acid and Homomethionine. 2-Oxo-5-methylthiopentanoic acid + L-Amino acid <=> Homomethionine + 2-Oxo acid (R08622, EC 2.6.1.-). Catalysed by branched-chain amino acid aminotransferase: MTP08_06680.
* Links 2-Oxo-6-methylthiohexanoic acid and Dihomomethionine. 2-Oxo-6-methylthiohexanoic acid + L-Amino acid <=> Dihomomethionine + 2-Oxo acid (R08626, EC 2.6.1.-). Catalysed by branched-chain amino acid aminotransferase: MTP08_06680.

[Modules complete in this genome]
* Citrate cycle, first carbon oxidation, oxaloacetate => 2-oxoglutarate (M00010)
* Citrate cycle, second carbon oxidation, 2-oxoglutarate => oxaloacetate (M00011)
* Pyruvate oxidation, pyruvate => acetyl-CoA (M00307)
